One subsystem of Path2Models BMID000000141326, a genome-scale metabolic model of Streptococcus pneumoniae (strain ATCC 700669 / Spain 23F-1): 43 reactions and 54 genes.
The model assigns no subsystems; reactions are grouped by the KEGG pathway of their KEGG reaction, so a group may be only a fragment of its pathway. Arrows are two-way because the pipeline did not curate directions.

- D-fructofuranose 1,6-bisphosphate(4-) <-> D-glyceraldehyde 3-phosphate + glycerone phosphate in the intracellular. D-fructose-1,6-bisphosphate D-glyceraldehyde-3-phosphate-lyase (glycerone-phosphate-forming) (EC 4.1.2.13), encoded by SPN23F_05450 or MetaCyc_GJFJ_541_MONOMER.
- H(+) + NADH(2-) + 3-phosphonato-D-glyceroyl phosphate(4-) <-> D-glyceraldehyde 3-phosphate + NAD(+) + phosphate in the intracellular. D-glyceraldehyde-3-phosphate:NAD+ oxidoreductase (phosphorylating) (EC 1.2.1.12, 1.2.1.13, 1.2.1.59), encoded by SPN23F_20330 or MetaCyc_GJFJ_1981_MONOMER.
- glycerone phosphate <-> D-glyceraldehyde 3-phosphate in the intracellular. D-glyceraldehyde-3-phosphate aldose-ketose-isomerase (EC 5.3.1.1), encoded by SPN23F_15910 or MetaCyc_GJFJ_1526_MONOMER.
- H2O + NADP(+) + D-glyceraldehyde 3-phosphate <-> 2 H(+) + 3-phospho-D-glycerate + NADPH in the intracellular. D-glyceraldehyde 3-phosphate:NADP+ oxidoreductase (EC 1.2.1.9), encoded by SPN23F_10400 or MetaCyc_GJFJ_1014_MONOMER.
- 3-phospho-D-glycerate <-> 2-phospho-D-glycerate in the intracellular. 2-Phospho-D-glycerate 2,3-phosphomutase (EC 5.4.2.1, 5.4.2.4), encoded by SPN23F_02280 or SPN23F_09090 or SPN23F_16570 or MetaCyc_GJFJ_42_MONOMER or MetaCyc_GJFJ_230_MONOMER or MetaCyc_GJFJ_888_MONOMER or MetaCyc_GJFJ_1589_MONOMER.
- H2O + phosphoenolpyruvate <-> 2-phospho-D-glycerate in the intracellular. 2-phospho-D-glycerate hydro-lyase (phosphoenolpyruvate-forming) (EC 4.2.1.11), encoded by SPN23F_10490 or MetaCyc_GJFJ_1022_MONOMER.
- 3-phosphonato-D-glyceroyl phosphate(4-) + ADP <-> 3-phospho-D-glycerate + ATP in the intracellular. ATP:3-phospho-D-glycerate 1-phosphotransferase (EC 2.7.2.3), encoded by SPN23F_04530 or MetaCyc_GJFJ_445_MONOMER.
- 2 H(+) + 3-phospho-D-glycerate + 2 reduced ferredoxin <-> 2 oxidized ferredoxin + H2O + D-glyceraldehyde 3-phosphate in the intracellular. D-glyceraldehyde-3-phosphate:ferredoxin oxidoreductase (EC 1.2.7.5, 1.2.7.6), encoded by SPN23F_10400.
- H(+) + 3-phosphonato-D-glyceroyl phosphate(4-) + NADPH <-> NADP(+) + D-glyceraldehyde 3-phosphate + phosphate in the intracellular. D-glyceraldehyde-3-phosphate:NADP+ oxidoreductase (phosphorylating) (EC 1.2.1.13, 1.2.1.59), encoded by SPN23F_20330.
- H(+) + NADPH + acetaldehyde <-> ethanol + NADP(+) in the intracellular. Ethanol:NADP+ oxidoreductase (EC 1.1.1.1, 1.1.1.184, 1.1.1.191, 1.1.1.2, 1.1.1.21, 1.1.1.215, 1.1.1.263, 1.1.1.265, 1.1.1.283, 1.1.1.71, 1.1.1.72, 1.1.1.79, 1.1.1.91), encoded by SPN23F_02730 or SPN23F_18700 or SPN23F_20460 or SPN23F_20780.
- H(+) + NADH(2-) + acetaldehyde <-> ethanol + NAD(+) in the intracellular. ethanol:NAD+ oxidoreductase (EC 1.1.1.1, 1.1.1.6, 1.1.1.71, 1.1.1.78), encoded by SPN23F_02730 or SPN23F_18700 or SPN23F_20460 or SPN23F_20780.
- 2 H(+) + 2 ferrocytochrome c + acetaldehyde <-> 2 ferricytochrome c + ethanol in the intracellular. ethanol:cytochrome c oxidoreductase (EC 1.1.2.8), encoded by SPN23F_02730 or SPN23F_18700 or SPN23F_20460 or SPN23F_20780.
- 2 H(+) + 2 a reduced cytochrome cL + acetaldehyde <-> ethanol + 2 Cytochrome cL in the intracellular. ethanol:cytochrome c oxidoreductase (EC 1.1.2.7), encoded by SPN23F_02730 or SPN23F_18700 or SPN23F_20460 or SPN23F_20780.
- H(+) + NADH(2-) + pyruvate <-> (S)-lactate + NAD(+) in the intracellular. (S)-Lactate:NAD+ oxidoreductase (EC 1.1.1.27), encoded by SPN23F_11170 or MetaCyc_GJFJ_1081_MONOMER.
- H(+) + NADH(2-) + Enzyme N6-(lipoyl)lysine <-> dihydrolipoylprotein + NAD(+) in the intracellular. enzyme N6-(dihydrolipoyl)lysine:NAD+ oxidoreductase (EC 1.8.1.4), encoded by SPN23F_10650 or SPN23F_10660 or SPN23F_10670 or SPN23F_10680.
- dihydrolipoylprotein + acetyl-CoA(4-) <-> CoA + [Dihydrolipoyllysine-residue acetyltransferase] S-acetyldihydrolipoyllysine in the intracellular. acetyl-CoA:enzyme N6-(dihydrolipoyl)lysine S-acetyltransferase (EC 2.3.1.12), encoded by SPN23F_10660 or SPN23F_10650 or SPN23F_10670 or SPN23F_10680.
- H(+) + [Dihydrolipoyllysine-residue acetyltransferase] S-acetyldihydrolipoyllysine + Thiamine diphosphate <-> 2-Hydroxyethyl-ThPP + Enzyme N6-(lipoyl)lysine in the intracellular. R03270 (EC 1.2.4.1), encoded by SPN23F_10670 or SPN23F_10680 or SPN23F_10650 or SPN23F_10660.
- H(+) + H(+) + pyruvate + Thiamine diphosphate <-> CO(2) + 2-Hydroxyethyl-ThPP in the intracellular. pyruvate:thiamin diphosphate acetaldehydetransferase (decarboxylating) (EC 1.2.4.1, 2.2.1.6, 4.1.1.1), encoded by SPN23F_10670 or SPN23F_10680 or SPN23F_04170 or SPN23F_04180 or SPN23F_10650 or SPN23F_10660 or MetaCyc_GJFJ_1037_MONOMER or MetaCyc_GJFJ_1038_MONOMER.
- H(+) + CO(2) + reduced ferredoxin + acetyl-CoA(4-) <-> CoA + oxidized ferredoxin + pyruvate in the intracellular. pyruvate:ferredoxin 2-oxidoreductase (CoA-acetylating) (EC 1.2.7.-, 1.2.7.1), encoded by SPN23F_02410 or SPN23F_04320 or SPN23F_10650 or SPN23F_10660 or SPN23F_10670 or SPN23F_10680.
- pyruvate + ATP <-> H(+) + ADP + phosphoenolpyruvate in the intracellular. ATP:pyruvate 2-O-phosphotransferase (EC 2.7.1.40), encoded by SPN23F_08190 or SPN23F_19800 or MetaCyc_GJFJ_808_MONOMER.
- CO(2) + ADP + phosphoenolpyruvate <-> ATP + oxaloacetate in the intracellular. ATP:oxaloacetate carboxy-lyase (transphosphorylating;phosphoenolpyruvate-forming) (EC 4.1.1.49), encoded by SPN23F_09890.
- H(+) + oxaloacetate + GTP <-> CO(2) + GDP(2-) + phosphoenolpyruvate in the intracellular. GTP:oxaloacetate carboxy-lyase (adding GTP;phosphoenolpyruvate-forming) (EC 4.1.1.32), encoded by SPN23F_09890.
- H(+) + CO(2) + phosphoenolpyruvate + IDP <-> ITP(3-) + oxaloacetate in the intracellular. ITP:oxaloacetate carboxy-lyase (adding ITP; phosphoenolpyruvate-forming) (EC 4.1.1.32, 4.1.1.49), encoded by SPN23F_09890.
- H(+) + D-fructofuranose 1,6-bisphosphate(4-) + ADP <-> ATP + beta-D-fructofuranose 6-phosphate(2-) in the intracellular. ATP:D-fructose-6-phosphate 1-phosphotransferase (EC 2.7.1.11), encoded by SPN23F_08180 or MetaCyc_GJFJ_807_MONOMER.
- beta-D-fructofuranose 6-phosphate(2-) <-> alpha-D-glucose 6-phosphate(2-) in the intracellular. alpha-D-Glucose 6-phosphate ketol-isomerase (EC 5.3.1.9), encoded by SPN23F_20950 or MetaCyc_GJFJ_2051_MONOMER.
- 2 H(+) + alpha-D-glucose 6-phosphate(2-) + Protein histidine <-> D-glucopyranose + Protein N(pi)-phospho-L-histidine in the intracellular. Protein-N(pai)-phosphohistidine:sugar N(pai)-phosphotransferase (EC 2.7.1.69), encoded by SPN23F_06810 or SPN23F_16840.
- 2 H(+) + arbutin 6-phosphate + Protein histidine <-> hydroquinone O-beta-D-glucopyranoside + Protein N(pi)-phospho-L-histidine in the intracellular. Protein-N(pai)-phosphohistidine:sugar N(pai)-phosphotransferase (EC 2.7.1.69), encoded by SPN23F_06810.
- 2 H(+) + salicin-6-phosphate + Protein histidine <-> salicin + Protein N(pi)-phospho-L-histidine in the intracellular. Protein-N(pai)-phosphohistidine:sugar N(pai)-phosphotransferase (EC 2.7.1.69), encoded by SPN23F_06810.
- alpha-D-glucose 6-phosphate(2-) <-> alpha-D-glucose 1-phosphate(2-) in the intracellular. alpha-D-Glucose 1-phosphate 1,6-phosphomutase (EC 5.4.2.10, 5.4.2.2, 5.4.2.5, 5.4.2.6, 5.4.2.8), encoded by SPN23F_14630 or MetaCyc_GJFJ_1401_MONOMER.
- alpha-D-glucose 6-phosphate(2-) <-> beta-D-glucose 6-phosphate(2-) in the intracellular. alpha-D-Glucose 6-phosphate ketol-isomerase (EC 5.1.3.15, 5.3.1.9), encoded by SPN23F_20950.
- beta-D-fructofuranose 6-phosphate(2-) <-> beta-D-glucose 6-phosphate(2-) in the intracellular. D-glucose-6-phosphate aldose-ketose-isomerase (EC 5.3.1.9), encoded by SPN23F_20950 or MetaCyc_GJFJ_2051_MONOMER.
- H(+) + beta-D-glucose 6-phosphate(2-) + ADP <-> beta-D-glucose + ATP in the intracellular. ATP:beta-D-glucose 6-phosphotransferase (EC 2.7.1.1, 2.7.1.2), encoded by SPN23F_06040 or MetaCyc_GJFJ_600_MONOMER.
- beta-D-glucose <-> alpha-D-glucose in the intracellular. D-glucose 1-epimerase (EC 5.1.3.3), encoded by SPN23F_00810.
- H(+) + alpha-D-glucose 6-phosphate(2-) + ADP <-> ATP + alpha-D-glucose in the intracellular. ATP:alpha-D-glucose 6-phosphotransferase (EC 2.7.1.1, 2.7.1.2), encoded by SPN23F_06040.
- H2O + alpha-D-glucose 6-phosphate(2-) <-> phosphate + alpha-D-glucose in the intracellular. alpha-D-Glucose 6-phosphate phosphohydrolase (EC 3.1.3.9), encoded by SPN23F_06040.
- an oligophosphate + alpha-D-glucose <-> an oligophosphate + alpha-D-glucose 6-phosphate(2-) in the intracellular. Polyphosphate:D-glucose 6-phosphotransferase (EC 2.7.1.63), encoded by SPN23F_06040.
- beta-D-glucose + an oligophosphate <-> an oligophosphate + beta-D-glucose 6-phosphate(2-) in the intracellular. Polyphosphate:D-glucose 6-phosphotransferase (EC 2.7.1.63), encoded by SPN23F_06040.
- H2O + arbutin 6-phosphate <-> hydroquinone + beta-D-glucose 6-phosphate(2-) in the intracellular. Arbutin 6-phosphate glucohydrolase (EC 3.2.1.86), encoded by SPN23F_02530 or SPN23F_05220 or SPN23F_06590 or MetaCyc_GJFJ_517_MONOMER.
- H2O + salicin-6-phosphate <-> salicyl alcohol + beta-D-glucose 6-phosphate(2-) in the intracellular. Salicin 6-phosphate glucohydrolase (EC 3.2.1.86), encoded by SPN23F_02530 or SPN23F_05220 or SPN23F_06590 or MetaCyc_GJFJ_517_MONOMER.
- H(+) + AMP + beta-D-glucose 6-phosphate(2-) <-> beta-D-glucose + ADP in the intracellular. ADP:D-glucose 6-phosphotransferase (EC 2.7.1.147), encoded by SPN23F_06040.
- H(+) + AMP + alpha-D-glucose 6-phosphate(2-) <-> ADP + alpha-D-glucose in the intracellular. ADP:D-glucose 6-phosphotransferase (EC 2.7.1.147), encoded by SPN23F_06040.
- H2O + D-fructofuranose 1,6-bisphosphate(4-) <-> beta-D-fructofuranose 6-phosphate(2-) + phosphate in the intracellular. D-Fructose-1,6-bisphosphate 1-phosphohydrolase (EC 3.1.3.11), encoded by SPN23F_08180.
- H(+) + AMP + D-fructofuranose 1,6-bisphosphate(4-) <-> ADP + beta-D-fructofuranose 6-phosphate(2-) in the intracellular. ADP:D-fructose-6-phosphate 1-phosphotransferase (EC 2.7.1.146), encoded by SPN23F_08180.

Genes: SPN23F_05450, MetaCyc_GJFJ_541_MONOMER, SPN23F_02730, SPN23F_18700, SPN23F_20460, SPN23F_20780, SPN23F_10670, SPN23F_10680, SPN23F_04170, SPN23F_04180, SPN23F_10650, SPN23F_10660, MetaCyc_GJFJ_1037_MONOMER, MetaCyc_GJFJ_1038_MONOMER, SPN23F_11170, MetaCyc_GJFJ_1081_MONOMER, SPN23F_08190, SPN23F_19800, MetaCyc_GJFJ_808_MONOMER, SPN23F_10490, MetaCyc_GJFJ_1022_MONOMER, SPN23F_02280, SPN23F_09090, SPN23F_16570, MetaCyc_GJFJ_42_MONOMER, MetaCyc_GJFJ_230_MONOMER, MetaCyc_GJFJ_888_MONOMER, MetaCyc_GJFJ_1589_MONOMER, SPN23F_20330, MetaCyc_GJFJ_1981_MONOMER, SPN23F_15910, MetaCyc_GJFJ_1526_MONOMER, SPN23F_08180, MetaCyc_GJFJ_807_MONOMER, SPN23F_06810, SPN23F_16840, SPN23F_20950, MetaCyc_GJFJ_2051_MONOMER, SPN23F_14630, MetaCyc_GJFJ_1401_MONOMER, SPN23F_06040, MetaCyc_GJFJ_600_MONOMER, SPN23F_00810, SPN23F_04530, MetaCyc_GJFJ_445_MONOMER, SPN23F_02530, SPN23F_05220, SPN23F_06590, MetaCyc_GJFJ_517_MONOMER, SPN23F_10400, MetaCyc_GJFJ_1014_MONOMER, SPN23F_02410, SPN23F_04320, SPN23F_09890

Subsystem: Glycolysis / Gluconeogenesis